One subsystem of AGORA2 Actinomyces naeslundii str Howell 279, a genome-scale metabolic model of Actinomyces naeslundii str Howell 279, version 2.01: 120 reactions and 24 genes.

reaction | equation | compartment | EC | gene rule | PMID
myristoyl-1-acylglycerol-3-phosphate O-acyltransferase | 1-tetradecanoyl-sn-glycerol 3-phosphate + Tetradecanoyl-CoA (n-C14:0CoA) => CoA + 1,2-ditetradecanoyl-sn-glycerol 3-phosphate | cytosol | 2.3.1.51 | g.24325.CDS.2297 or g.24325.CDS.697 or g.24325.CDS.1521 | -
CDP-diacylglycerol synthetase (n-C14:0) | CTP + H+ + 1,2-ditetradecanoyl-sn-glycerol 3-phosphate => CDP-1,2-ditetradecanoylglycerol + Diphosphate | cytosol | 2.7.7.41 | g.24325.CDS.2510 or g.24325.CDS.1400 | -
Phosphatidylglycerol synthase (n-C14:0) | CDP-1,2-ditetradecanoylglycerol + Glycerol 3-phosphate => CMP + H+ + Phosphatidylglycerophosphate (ditetradecanoyl, n-C14:0) | cytosol | 2.7.8.5 | g.24325.CDS.2424 or g.24325.CDS.1727 or g.24325.CDS.2106 | -
palmitoyl-1-acylglycerol-3-phosphate O-acyltransferase | 1-hexadecanoyl-sn-glycerol 3-phosphate + Palmitoyl-CoA (n-C16:0CoA) => CoA + 1,2-dihexadecanoyl-sn-glycerol 3-phosphate | cytosol | 2.3.1.51 | g.24325.CDS.2297 or g.24325.CDS.697 or g.24325.CDS.1521 | -
CDP-diacylglycerol synthetase (n-C16:0) | CTP + H+ + 1,2-dihexadecanoyl-sn-glycerol 3-phosphate => CDP-1,2-dihexadecanoylglycerol + Diphosphate | cytosol | 2.7.7.41 | g.24325.CDS.2510 or g.24325.CDS.1400 | -
Phosphatidylglycerol synthase (n-C16:0) | CDP-1,2-dihexadecanoylglycerol + Glycerol 3-phosphate => CMP + H+ + Phosphatidylglycerophosphate (dihexadecanoyl, n-C16:0) | cytosol | 2.7.8.5 | g.24325.CDS.1727 or g.24325.CDS.2106 or g.24325.CDS.2424 | -
anteisopentadecanoyl-1-acylglycerol-3-phosphate O-acyltransferase | 1-anteisopentadecanoyl-sn-glycerol 3-phosphate (12-methyl-tetradecanoyl, anteiso-C15) + fa4coa,Anteiso-C15:0 CoA Anteisopentadecanoyl-CoA => CoA + H+ + 1,2-dianteisopentadecanoyl-sn-glycerol 3-phosphate (12-methyl-tetradecanoyl, anteiso-C15) | cytosol | 2.3.1.51 | g.24325.CDS.697 or g.24325.CDS.2297 or g.24325.CDS.1521 | -
anteisopentadecanoyl-phosphatidate cytidylyltransferase | CTP + H+ + 1,2-dianteisopentadecanoyl-sn-glycerol 3-phosphate (12-methyl-tetradecanoyl, anteiso-C15) => CDP-1,2-dianteisopentadecanoylglycerol (12-methyl-tetradecanoyl, anteiso-C15) + Diphosphate | cytosol | 2.7.7.41 | g.24325.CDS.2510 or g.24325.CDS.1400 | -
anteisopentadecanoyl-CDPdiacylglycerolsn-glycerol-3-phosphate 3-phosphatidyltransferase | CDP-1,2-dianteisopentadecanoylglycerol (12-methyl-tetradecanoyl, anteiso-C15) + Glycerol 3-phosphate => CMP + H+ + Phosphatidylglycerophosphate (12-methyl-tetradecanoyl, anteiso-C15) | cytosol | 2.7.8.5 | g.24325.CDS.2424 or g.24325.CDS.1727 or g.24325.CDS.2106 | -
isotetradecanoyl-1-acylglycerol-3-phosphate O-acyltransferase | 1-isotetradecanoyl-sn-glycerol 3-phosphate (12-methyl-tridecanoyl, iso-C14) + fa1coa,Iso-C14:0 CoA Isotetradecanoyl-CoA => CoA + H+ + 1,2-diisotetradecanoyl-sn-glycerol 3-phosphate (12-methyl-tridecanoyl, iso-C14) | cytosol | 2.3.1.51 | g.24325.CDS.1521 or g.24325.CDS.2297 or g.24325.CDS.697 | -
isotetradecanoyl-phosphatidate cytidylyltransferase | CTP + H+ + 1,2-diisotetradecanoyl-sn-glycerol 3-phosphate (12-methyl-tridecanoyl, iso-C14) => CDP-1,2-diisotetradecanoylglycerol (12-methyl-tridecanoyl, iso-C14) + Diphosphate | cytosol | 2.7.7.41 | g.24325.CDS.2510 or g.24325.CDS.1400 | -
isotetradecanoyl-CDPdiacylglycerolsn-glycerol-3-phosphate 3-phosphatidyltransferase | CDP-1,2-diisotetradecanoylglycerol (12-methyl-tridecanoyl, iso-C14) + Glycerol 3-phosphate => CMP + H+ + Phosphatidylglycerophosphate (12-methyltridecanoyl, iso-C14) | cytosol | 2.7.8.5 | g.24325.CDS.2424 or g.24325.CDS.2106 or g.24325.CDS.1727 | -
isopentadecanoyl-1-acylglycerol-3-phosphate O-acyltransferase | 1-isopentadecanoyl-sn-glycerol 3-phosphate (13-methyl-tetradecanoyl, iso-C15) + fa3coa,Iso-C15:0 CoA Isopentadecanoyl-CoA => CoA + H+ + 1,2-diisopentadecanoyl-sn-glycerol 3-phosphate (13-methyl-tetradecanoyl, iso-C15) | cytosol | 2.3.1.51 | g.24325.CDS.1521 or g.24325.CDS.697 or g.24325.CDS.2297 | -
isopentadecanoyl-phosphatidate cytidylyltransferase | CTP + H+ + 1,2-diisopentadecanoyl-sn-glycerol 3-phosphate (13-methyl-tetradecanoyl, iso-C15) => CDP-1,2-diisopentadecanoylglycerol (13-methyl-tetradecanoyl, iso-C15) + Diphosphate | cytosol | 2.7.7.41 | g.24325.CDS.2510 or g.24325.CDS.1400 | -
isopentadecanoyl-CDPdiacylglycerolsn-glycerol-3-phosphate 3-phosphatidyltransferase | CDP-1,2-diisopentadecanoylglycerol (13-methyl-tetradecanoyl, iso-C15) + Glycerol 3-phosphate => CMP + H+ + Phosphatidylglycerophosphate (13-methyltetradecanoyl, iso-C15) | cytosol | 2.7.8.5 | g.24325.CDS.2424 or g.24325.CDS.2106 or g.24325.CDS.1727 | -
isohexadecanoyl-1-acylglycerol-3-phosphate O-acyltransferase | 1-isohexadecanoyl-sn-glycerol 3-phosphate (14-methyl-pentadecanoyl, iso-C16) + fa6coa,Iso-C16:0 CoA Isohexadecanoyl-CoA => CoA + H+ + 1,2-diisohexadecanoyl-sn-glycerol 3-phosphate (14-methyl-pentadecanoyl, iso-C16) | cytosol | 2.3.1.51 | g.24325.CDS.697 or g.24325.CDS.2297 or g.24325.CDS.1521 | -
isohexadecanoyl-phosphatidate cytidylyltransferase | CTP + H+ + 1,2-diisohexadecanoyl-sn-glycerol 3-phosphate (14-methyl-pentadecanoyl, iso-C16) => CDP-1,2-diisohexadecanoylglycerol (14-methyl-pentadecanoyl, iso-C16) + Diphosphate | cytosol | 2.7.7.41 | g.24325.CDS.1400 or g.24325.CDS.2510 | -
isohexadecanoyl-CDPdiacylglycerolsn-glycerol-3-phosphate 3-phosphatidyltransferase | CDP-1,2-diisohexadecanoylglycerol (14-methyl-pentadecanoyl, iso-C16) + Glycerol 3-phosphate => CMP + H+ + Phosphatidylglycerophosphate (14-methylpentadecanoyl, iso-C16) | cytosol | 2.7.8.5 | g.24325.CDS.2424 or g.24325.CDS.1727 or g.24325.CDS.2106 | -
1-tetradecanoyl-sn-glycerol 3-phosphate O-acyltransferase (n-C12:0) | 1-acyl-sn-glycerol 3-phosphate(2-) + Dodecanoyl-ACP (n-C12:0ACP) => acyl carrier protein + 1,2-didodecanoyl-sn-glycerol 3-phosphate | cytosol | 2.3.1.51 | g.24325.CDS.2297 or g.24325.CDS.697 or g.24325.CDS.1521 | -
2-methylbutanoyl-CoA[acyl-carrier-protein] transferase | 2-methylbutanoyl-CoA(4-) + acyl carrier protein <=> 2-methylbutanoyl-ACP,2-methylbutyryl-ACP + CoA | cytosol | 2.3.1.180 | - | -
14-methyl-hexa-decanoyl-ACP[acyl-carrier-protein] transferase | 14-methyl-hexa-decanoyl-ACP + CoA <=> acyl carrier protein + fa12coa,Anteiso-C17:0 CoA Anteisoheptadecanoyl-CoA | cytosol | 2.3.1.180 | - | -
15-methyl-hexa-decanoyl-ACP[acyl-carrier-protein] transferase | 15-methyl-hexa-decanoyl-ACP + CoA <=> acyl carrier protein + fa11coa, Iso-C17:0 CoA Isoheptadecanoyl-CoA | cytosol | 2.3.1.180 | - | -
3-methylbutanoyl-CoA[acyl-carrier-protein] transferase | acyl carrier protein + Isovaleryl-CoA <=> 3-methylbutanoyl-ACP,isovaleryl-ACP + CoA | cytosol | 2.3.1.180 | - | -
stearyl-ACP[acyl-carrier-protein] transferase | CoA + Octadecanoyl-ACP (n-C18:0ACP) <=> acyl carrier protein + Stearoyl-CoA (n-C18:0CoA) | cytosol | 2.3.1.180 | - | -
stearoyl-1-acylglycerol-3-phosphate O-acyltransferase | 1-octadecanoyl-sn-glycerol 3-phosphate + Stearoyl-CoA (n-C18:0CoA) => CoA + 1,2-dioctadecanoyl-sn-glycerol 3-phosphate | cytosol | 2.3.1.51 | g.24325.CDS.697 or g.24325.CDS.2297 or g.24325.CDS.1521 | -
CDP-diacylglycerol synthetase (n-C18:0) | CTP + H+ + 1,2-dioctadecanoyl-sn-glycerol 3-phosphate => CDP-1,2-dioctadecanoylglycerol + Diphosphate | cytosol | 2.7.7.41 | g.24325.CDS.2510 or g.24325.CDS.1400 | -
Phosphatidylglycerol synthase (n-C18:0) | CDP-1,2-dioctadecanoylglycerol + Glycerol 3-phosphate => CMP + H+ + Phosphatidylglycerophosphate (dioctadecanoyl, n-C18:0) | cytosol | 2.7.8.5 | g.24325.CDS.2424 or g.24325.CDS.2106 or g.24325.CDS.1727 | -
phosphatidylglycerol phosphate phosphatase (n-C18:0) | H2O + Phosphatidylglycerophosphate (dioctadecanoyl, n-C18:0) => Phosphatidylglycerol (dioctadecanoyl, n-C18:0) + phosphate | cytosol | 3.1.3.27 | - | -
stearoyl-cardiolipin synthase | 2 Phosphatidylglycerol (dioctadecanoyl, n-C18:0) <=> cardiolipin (tetraoctadecanoyl, n-C18:0) + Glycerol | cytosol | 2.7.8.- | g.24325.CDS.571 | -
myristoyl-cardiolipin synthase | 2 Phosphatidylglycerol (ditetradecanoyl, n-C14:0) <=> cardiolipin (tetratetradecanoyl, n-C14:0) + Glycerol | cytosol | 2.7.8.- | g.24325.CDS.571 | -
palmitoyl-cardiolipin synthase | 2 Phosphatidylglycerol (dihexadecanoyl, n-C16:0) <=> cardiolipin (tetrahexadecanoyl, n-C16:0) + Glycerol | cytosol | 2.7.8.- | g.24325.CDS.571 | -
anteisopentadecanoyl-cardiolipin synthase | 2 Phosphatidylglycerol (12-methyl-tetradecanoyl, anteiso-C15) <=> cardiolipin (12-methyl-tetradecanoyl, anteiso-C15) + Glycerol | cytosol | 2.7.8.- | g.24325.CDS.571 | -
anteisoheptadecanoyl-cardiolipin synthase | 2 Phosphatidylglycerol (14-methyl-hexadecanoyl, anteiso-C17) <=> cardiolipin (14-methyl-hexadecanoyl, anteiso-C17) + Glycerol | cytosol | 2.7.8.- | g.24325.CDS.571 | -
isotetradecanoyl-cardiolipin synthase | 2 Phosphatidylglycerol (12-methyltridecanoyl, iso-C14) <=> cardiolipin (12-methyl-tridecanoyl, iso-C14) + Glycerol | cytosol | 2.7.8.- | g.24325.CDS.571 | -
isopentadecanoyl-cardiolipin synthase | 2 Phosphatidylglycerol (13-methyltetradecanoyl, iso-C15) <=> cardiolipin (13-methyl-tetradecanoyl, iso-C15) + Glycerol | cytosol | 2.7.8.- | g.24325.CDS.571 | -
isohexadecanoyl-cardiolipin synthase | 2 Phosphatidylglycerol (14-methylpentadecanoyl, iso-C16) <=> cardiolipin (14-methyl-pentadecanoyl, iso-C16) + Glycerol | cytosol | 2.7.8.- | g.24325.CDS.571 | -
isoheptadecanoyl-cardiolipin synthase | 2 Phosphatidylglycerol (15-methyl-hexadecanoyl, iso-C17) <=> cardiolipin (15-methyl-hexadecanoyl, iso-C17) + Glycerol | cytosol | 2.7.8.- | g.24325.CDS.571 | -
Glycerol Kinase | ATP + Glycerol => ADP + Glycerol 3-phosphate + H+ | cytosol | 2.7.1.30 | g.24325.CDS.2150 | -
glycerol-3-phosphate acyltransferase (C18:0) | Glycerol 3-phosphate + Octadecanoyl-ACP (n-C18:0ACP) => 1-octadecanoyl-sn-glycerol 3-phosphate + acyl carrier protein | cytosol | 2.3.1.15 | - | -
1-octadecanoyl-sn-glycerol 3-phosphate O-acyltransferase (n-C18:0) | 1-octadecanoyl-sn-glycerol 3-phosphate + Octadecanoyl-ACP (n-C18:0ACP) => acyl carrier protein + 1,2-dioctadecanoyl-sn-glycerol 3-phosphate | cytosol | 2.3.1.51 | g.24325.CDS.1521 or g.24325.CDS.2297 or g.24325.CDS.697 | -
Lysophospholipase L1 (2-acylglycerophosphotidate, n-C18:0) | 1-octadecanoyl-sn-glycerol 3-phosphate + H2O => Glycerol 3-phosphate + H+ + octadecanoate (n-C18:0) | cytosol | 3.1.1.5 | g.24325.CDS.136 or g.24325.CDS.2436 or g.24325.CDS.1398 or g.24325.CDS.1868 | -
anteisoheptadecanoyl-glycerol-3-phosphate O-acyltransferase | fa12coa,Anteiso-C17:0 CoA Anteisoheptadecanoyl-CoA + Glycerol 3-phosphate => 1-anteisoheptadecanoyl-sn-glycerol 3-phosphate (14-methyl-hexadecanoyl, anteiso-C17) + CoA | cytosol | 2.3.1.15 | - | -
anteisoheptadecanoyl-1-acylglycerol-3-phosphate O-acyltransferase | 1-anteisoheptadecanoyl-sn-glycerol 3-phosphate (14-methyl-hexadecanoyl, anteiso-C17) + fa12coa,Anteiso-C17:0 CoA Anteisoheptadecanoyl-CoA => CoA + 1,2-dianteisoheptadecanoyl-sn-glycerol 3-phosphate (14-methyl-hexadecanoyl, anteiso-C17) | cytosol | 2.3.1.51 | g.24325.CDS.1521 or g.24325.CDS.2297 or g.24325.CDS.697 | -
anteisoheptadecanoyl-phosphatidate cytidylyltransferase | CTP + H+ + 1,2-dianteisoheptadecanoyl-sn-glycerol 3-phosphate (14-methyl-hexadecanoyl, anteiso-C17) => CDP-1,2-dianteisoheptadecanoylglycerol (14-methyl-hexadecanoyl, anteiso-C17) + Diphosphate | cytosol | 2.7.7.41 | g.24325.CDS.2510 or g.24325.CDS.1400 | -
anteisoheptadecanoyl-CDPdiacylglycerolsn-glycerol-3-phosphate 3-phosphatidyltransferase | CDP-1,2-dianteisoheptadecanoylglycerol (14-methyl-hexadecanoyl, anteiso-C17) + Glycerol 3-phosphate => CMP + H+ + Phosphatidylglycerophosphate (14-methyl-hexadecanoyl, anteiso-C17) | cytosol | 2.7.8.5 | g.24325.CDS.1727 or g.24325.CDS.2106 or g.24325.CDS.2424 | -
anteisoheptadecanoyl-Phosphatidylglycerophosphate phosphohydrolase | H2O + Phosphatidylglycerophosphate (14-methyl-hexadecanoyl, anteiso-C17) => Phosphatidylglycerol (14-methyl-hexadecanoyl, anteiso-C17) + phosphate | cytosol | 3.1.3.27 | - | -
anteisoheptadecanoyl-CDPdiacylglycerol-serine O-phosphatidyltransferase | CDP-1,2-dianteisoheptadecanoylglycerol (14-methyl-hexadecanoyl, anteiso-C17) + L-serine => CMP + H+ + Phosphatidylserine (14-methyl-hexadecanoyl, anteiso-C17) | cytosol | 2.7.8.8 | - | -
anteisoheptadecanoyl-phosphatidylserine decarboxylase | H+ + Phosphatidylserine (14-methyl-hexadecanoyl, anteiso-C17) => CO2 + Phosphatidylethanolamine (14-methyl-hexadecanoyl, anteiso-C17) | cytosol | 4.1.1.65 | - | -
isoheptadecanoyl-glycerol-3-phosphate O-acyltransferase | Glycerol 3-phosphate + fa11coa, Iso-C17:0 CoA Isoheptadecanoyl-CoA => 1-isoheptadecanoyl-sn-glycerol 3-phosphate (15-methyl-hexadecanoyl, iso-C17) + CoA | cytosol | 2.3.1.15 | - | -
isoheptadecanoyl-1-acylglycerol-3-phosphate O-acyltransferase | 1-isoheptadecanoyl-sn-glycerol 3-phosphate (15-methyl-hexadecanoyl, iso-C17) + fa11coa, Iso-C17:0 CoA Isoheptadecanoyl-CoA => CoA + 1,2-diisoheptadecanoyl-sn-glycerol 3-phosphate (15-methyl-hexadecanoyl, iso-C17) | cytosol | 2.3.1.51 | g.24325.CDS.1521 or g.24325.CDS.2297 or g.24325.CDS.697 | -
isoheptadecanoyl-phosphatidate cytidylyltransferase | CTP + H+ + 1,2-diisoheptadecanoyl-sn-glycerol 3-phosphate (15-methyl-hexadecanoyl, iso-C17) => CDP-1,2-diisoheptadecanoylglycerol (15-methyl-hexadecanoyl, iso-C17) + Diphosphate | cytosol | 2.7.7.41 | g.24325.CDS.2510 or g.24325.CDS.1400 | -
isoheptadecanoyl-CDPdiacylglycerolsn-glycerol-3-phosphate 3-phosphatidyltransferase | CDP-1,2-diisoheptadecanoylglycerol (15-methyl-hexadecanoyl, iso-C17) + Glycerol 3-phosphate => CMP + H+ + Phosphatidylglycerophosphate (15-methyl-hexadecanoyl, iso-C17) | cytosol | 2.7.8.5 | g.24325.CDS.2106 or g.24325.CDS.1727 or g.24325.CDS.2424 | -
isoheptadecanoyl-Phosphatidylglycerophosphate phosphohydrolase | H2O + Phosphatidylglycerophosphate (15-methyl-hexadecanoyl, iso-C17) => Phosphatidylglycerol (15-methyl-hexadecanoyl, iso-C17) + phosphate | cytosol | 3.1.3.27 | - | -
isoheptadecanoyl-CDPdiacylglycerol-serine O-phosphatidyltransferase | CDP-1,2-diisoheptadecanoylglycerol (15-methyl-hexadecanoyl, iso-C17) + L-serine => CMP + H+ + Phosphatidylserine (15-methyl-hexadecanoyl, iso-C17) | cytosol | 2.7.8.8 | - | -
isoheptadecanoyl-phosphatidylserine decarboxylase | H+ + Phosphatidylserine (15-methyl-hexadecanoyl, iso-C17) => CO2 + Phosphatidylethanolamine (15-methyl-hexadecanoyl, iso-C17) | cytosol | 4.1.1.65 | - | -
glycerol-3-phosphate cytidylyltransferase | CTP + Glycerol 3-phosphate + H+ => CDPglycerol + Diphosphate | cytosol | 2.7.7.39 | g.24325.CDS.2077 or g.24325.CDS.447 or g.24325.CDS.1968 | -
Glycerol-3-Phosphate Dehydrogenase (NAD) | Glycerol 3-phosphate + NAD+ <=> Dihydroxyacetone phosphate + H+ + NADH | cytosol | 1.1.1.94 | (g.24325.CDS.1627 or g.24325.CDS.1709) or (g.24325.CDS.1709 or g.24325.CDS.1627) | -
glycerol-3-phosphate dehydrogenase (NADP) | Glycerol 3-phosphate + NADP+ => Dihydroxyacetone phosphate + H+ + NADPH | cytosol | 1.1.1.94 | (g.24325.CDS.1627 or g.24325.CDS.1709) or (g.24325.CDS.1627 or g.24325.CDS.1709) | -
glycerol 3 phosphate dehydrogenase FAD irreversible | FAD + Glycerol 3-phosphate => Dihydroxyacetone phosphate + FADH2 | cytosol | - | g.24325.CDS.2279 | -
Phosphatidylglycerol synthase (n-C12:0) | CDP-1,2-didodecanoylglycerol + Glycerol 3-phosphate => CMP + H+ + Phosphatidylglycerophosphate (didodecanoyl, n-C12:0) | cytosol | 2.7.8.5 | g.24325.CDS.2424 or g.24325.CDS.2106 or g.24325.CDS.1727 | -
Phosphatidylglycerol synthase (n-C14:1) | CDP-1,2-ditetradec-7-enoylglycerol + Glycerol 3-phosphate => CMP + H+ + Phosphatidylglycerophosphate (ditetradec-7-enoyl, n-C14:1) | cytosol | 2.7.8.5 | g.24325.CDS.1727 or g.24325.CDS.2106 or g.24325.CDS.2424 | -
Phosphatidylglycerol synthase (n-C16:1) | CDP-1,2-dihexadec-9-enoylglycerol + Glycerol 3-phosphate => CMP + H+ + Phosphatidylglycerophosphate (dihexadec-9-enoyl, n-C16:1) | cytosol | 2.7.8.5 | g.24325.CDS.2106 or g.24325.CDS.1727 or g.24325.CDS.2424 | -
Phosphatidylglycerol synthase (n-C18:1) | CDP-1,2-dioctadec-11-enoylglycerol + Glycerol 3-phosphate => CMP + H+ + Phosphatidylglycerophosphate (dioctadec-11-enoyl, n-C18:1) | cytosol | 2.7.8.5 | g.24325.CDS.2424 or g.24325.CDS.1727 or g.24325.CDS.2106 | -
Phosphatidylserine syntase (n-C18:0) | CDP-1,2-dioctadecanoylglycerol + L-serine => CMP + H+ + phosphatidylserine (dioctadecanoyl, n-C18:0) | cytosol | 2.7.8.8 | - | -
Phosphatidylserine decarboxylase (n-C18:0) | H+ + phosphatidylserine (dioctadecanoyl, n-C18:0) => CO2 + phosphatidylethanolamine (dioctadecanoyl, n-C18:0) | cytosol | 4.1.1.65 | - | -
CDP-diacylglycerol synthetase (n-C12:0) | CTP + H+ + 1,2-didodecanoyl-sn-glycerol 3-phosphate => CDP-1,2-didodecanoylglycerol + Diphosphate | cytosol | 2.7.7.41 | g.24325.CDS.1400 or g.24325.CDS.2510 | -
1-tetradecanoyl-sn-glycerol 3-phosphate O-acyltransferase (n-C14:0) | 1-tetradecanoyl-sn-glycerol 3-phosphate + Myristoyl-ACP (n-C14:0ACP) => acyl carrier protein + 1,2-ditetradecanoyl-sn-glycerol 3-phosphate | cytosol | 2.3.1.51 | g.24325.CDS.697 or g.24325.CDS.2297 or g.24325.CDS.1521 | -
1-tetradec-7-enoyl-sn-glycerol 3-phosphate O-acyltransferase (n-C14:1) | 1-tetradec-7-enoyl-sn-glycerol 3-phosphate + cis-tetradec-7-enoyl-[acyl-carrier protein] (n-C14:1) => acyl carrier protein + 1,2-ditetradec-7-enoyl-sn-glycerol 3-phosphate | cytosol | 2.3.1.51 | g.24325.CDS.697 or g.24325.CDS.2297 or g.24325.CDS.1521 | -
CDP-diacylglycerol synthetase (n-C14:1) | CTP + H+ + 1,2-ditetradec-7-enoyl-sn-glycerol 3-phosphate => CDP-1,2-ditetradec-7-enoylglycerol + Diphosphate | cytosol | 2.7.7.41 | g.24325.CDS.1400 or g.24325.CDS.2510 | -
1-hexadecanoyl-sn-glycerol 3-phosphate O-acyltransferase (n-C16:0) | 1-hexadecanoyl-sn-glycerol 3-phosphate + Palmitoyl-ACP (n-C16:0ACP) => acyl carrier protein + 1,2-dihexadecanoyl-sn-glycerol 3-phosphate | cytosol | 2.3.1.51 | g.24325.CDS.1521 or g.24325.CDS.697 or g.24325.CDS.2297 | -
1-hexadec-7-enoyl-sn-glycerol 3-phosphate O-acyltransferase (n-C16:1) | 1-hexadec-9-enoyl-sn-glycerol 3-phosphate + cis-hexadec-9-enoyl-[acyl-carrier protein] (n-C16:1) => acyl carrier protein + 1,2-dihexadec-9-enoyl-sn-glycerol 3-phosphate | cytosol | 2.3.1.51 | g.24325.CDS.1521 or g.24325.CDS.697 or g.24325.CDS.2297 | -
CDP-diacylglycerol synthetase (n-C16:1) | CTP + H+ + 1,2-dihexadec-9-enoyl-sn-glycerol 3-phosphate => CDP-1,2-dihexadec-9-enoylglycerol + Diphosphate | cytosol | 2.7.7.41 | g.24325.CDS.1400 or g.24325.CDS.2510 | -
1-octadec-7-enoyl-sn-glycerol 3-phosphate O-acyltransferase (n-C18:1) | 1-octadec-11-enoyl-sn-glycerol 3-phosphate + cis-octadec-11-enoyl-[acyl-carrier protein] (n-C18:1) => acyl carrier protein + 1,2-dioctadec-11-enoyl-sn-glycerol 3-phosphate | cytosol | 2.3.1.51 | g.24325.CDS.2297 or g.24325.CDS.697 or g.24325.CDS.1521 | -
CDP-diacylglycerol synthetase (n-C18:1) | CTP + H+ + 1,2-dioctadec-11-enoyl-sn-glycerol 3-phosphate => CDP-1,2-dioctadec-11-enoylglycerol + Diphosphate | cytosol | 2.7.7.41 | g.24325.CDS.2510 or g.24325.CDS.1400 | -
Glycerophosphodiester Phosphodiesterase (Glycerophosphocholine) | sn-Glycero-3-phosphocholine + H2O => Choline + Glycerol 3-phosphate + H+ | cytosol | 3.1.4.2, 3.1.4.46 | g.24325.CDS.2037 or g.24325.CDS.1282 | -
Choline Kinase | ATP + Choline => ADP + choline phosphate(1-) + H+ | cytosol | 2.7.1.32 | g.24325.CDS.2097 | -
Lysophospholipase L1 (2-acylglycerophosphotidate, n-C12:0) | 1-acyl-sn-glycerol 3-phosphate(2-) + H2O => laurate + Glycerol 3-phosphate + H+ | cytosol | 3.1.1.5 | g.24325.CDS.136 or g.24325.CDS.1868 or g.24325.CDS.2436 or g.24325.CDS.1398 | -
Lysophospholipase L1 (2-acylglycerophosphotidate, n-C14:0) | 1-tetradecanoyl-sn-glycerol 3-phosphate + H2O => Glycerol 3-phosphate + H+ + tetradecanoate (n-C14:0) | cytosol | 3.1.1.5 | g.24325.CDS.1868 or g.24325.CDS.1398 or g.24325.CDS.2436 or g.24325.CDS.136 | -
Lysophospholipase L1 (2-acylglycerophosphotidate, n-C14:1) | 1-tetradec-7-enoyl-sn-glycerol 3-phosphate + H2O => Glycerol 3-phosphate + H+ + tetradecenoate (n-C14:1) | cytosol | 3.1.1.5 | g.24325.CDS.136 or g.24325.CDS.1868 or g.24325.CDS.1398 or g.24325.CDS.2436 | -
Lysophospholipase L1 (2-acylglycerophosphotidate, n-C16:0) | 1-hexadecanoyl-sn-glycerol 3-phosphate + H2O => Glycerol 3-phosphate + H+ + Hexadecanoate (n-C16:0) | cytosol | 3.1.1.5 | g.24325.CDS.136 or g.24325.CDS.1868 or g.24325.CDS.2436 or g.24325.CDS.1398 | -
Lysophospholipase L1 (2-acylglycerophosphotidate, n-C16:1) | 1-hexadec-9-enoyl-sn-glycerol 3-phosphate + H2O => Glycerol 3-phosphate + H+ + Hexadecenoate (n-C16:1) | cytosol | 3.1.1.5 | g.24325.CDS.1868 or g.24325.CDS.1398 or g.24325.CDS.2436 or g.24325.CDS.136 | -
Lysophospholipase L1 (2-acylglycerophosphotidate, n-C18:1) | 1-octadec-11-enoyl-sn-glycerol 3-phosphate + H2O => Glycerol 3-phosphate + H+ + octadecenoate (n-C18:1) | cytosol | 3.1.1.5 | g.24325.CDS.136 or g.24325.CDS.2436 or g.24325.CDS.1398 or g.24325.CDS.1868 | -
Lysophospholipase L1 (2-acylglycerophosphoethanolamine, n-C12:0) | 1-Acyl-sn-glycero-3-phosphoethanolamine (n-C12:0) + H2O => laurate + sn-Glycero-3-phosphoethanolamine + H+ | cytosol | 3.1.1.5 | g.24325.CDS.1868 or g.24325.CDS.2436 or g.24325.CDS.1398 or g.24325.CDS.136 | -
Glycerophosphodiester phosphodiesterase (Glycerophosphoethanolamine) | sn-Glycero-3-phosphoethanolamine + H2O => Ethanolamine + Glycerol 3-phosphate + H+ | cytosol | 3.1.4.46 | g.24325.CDS.2037 or g.24325.CDS.1282 | -
Lysophospholipase L1 (2-acylglycerophosphoethanolamine, n-C14:0) | 1-Acyl-sn-glycero-3-phosphoethanolamine (n-C14:0) + H2O => sn-Glycero-3-phosphoethanolamine + H+ + tetradecanoate (n-C14:0) | cytosol | 3.1.1.5 | g.24325.CDS.1868 or g.24325.CDS.2436 or g.24325.CDS.1398 or g.24325.CDS.136 | -
Lysophospholipase L1 (2-acylglycerophosphoethanolamine, n-C14:1) | 1-Acyl-sn-glycero-3-phosphoethanolamine (n-C14:1) + H2O => sn-Glycero-3-phosphoethanolamine + H+ + tetradecenoate (n-C14:1) | cytosol | 3.1.1.5 | g.24325.CDS.136 or g.24325.CDS.1868 or g.24325.CDS.2436 or g.24325.CDS.1398 | -
Lysophospholipase L1 (2-acylglycerophosphoethanolamine, n-C16:0) | 1-Acyl-sn-glycero-3-phosphoethanolamine (n-C16:0) + H2O => sn-Glycero-3-phosphoethanolamine + H+ + Hexadecanoate (n-C16:0) | cytosol | 3.1.1.5 | g.24325.CDS.136 or g.24325.CDS.2436 or g.24325.CDS.1398 or g.24325.CDS.1868 | -
Lysophospholipase L1 (2-acylglycerophosphoethanolamine, n-C16:1) | 1-Acyl-sn-glycero-3-phosphoethanolamine (n-C16:1) + H2O => sn-Glycero-3-phosphoethanolamine + H+ + Hexadecenoate (n-C16:1) | cytosol | 3.1.1.5 | g.24325.CDS.2436 or g.24325.CDS.1398 or g.24325.CDS.1868 or g.24325.CDS.136 | -
Lysophospholipase L1 (2-acylglycerophosphoethanolamine, n-C18:0) | 1-Acyl-sn-glycero-3-phosphoethanolamine (n-C18:0) + H2O => sn-Glycero-3-phosphoethanolamine + H+ + octadecanoate (n-C18:0) | cytosol | 3.1.1.5 | g.24325.CDS.1868 or g.24325.CDS.2436 or g.24325.CDS.1398 or g.24325.CDS.136 | -
Lysophospholipase L1 (2-acylglycerophosphoethanolamine, n-C18:1) | 1-Acyl-sn-glycero-3-phosphoethanolamine (n-C18:1) + H2O => sn-Glycero-3-phosphoethanolamine + H+ + octadecenoate (n-C18:1) | cytosol | 3.1.1.5 | g.24325.CDS.1868 or g.24325.CDS.1398 or g.24325.CDS.2436 or g.24325.CDS.136 | -
Lysophospholipase L1 (2-acylglycerophosphoglycerol, n-C12:0) | 1-Acyl-sn-glycero-3-phosphoglycerol (n-C12:0) + H2O => laurate + Glycerophosphoglycerol + H+ | cytosol | 3.1.1.5 | g.24325.CDS.2436 or g.24325.CDS.1398 or g.24325.CDS.1868 or g.24325.CDS.136 | -
Glycerophosphodiester phosphodiesterase (Glycerophosphoglycerol) | Glycerophosphoglycerol + H2O => Glycerol 3-phosphate + Glycerol + H+ | cytosol | 3.1.4.46 | g.24325.CDS.1282 or g.24325.CDS.2037 | -
Lysophospholipase L1 (2-acylglycerophosphoglycerol, n-C14:0) | 1-Acyl-sn-glycero-3-phosphoglycerol (n-C14:0) + H2O => Glycerophosphoglycerol + H+ + tetradecanoate (n-C14:0) | cytosol | 3.1.1.5 | g.24325.CDS.1868 or g.24325.CDS.2436 or g.24325.CDS.1398 or g.24325.CDS.136 | -
Lysophospholipase L1 (2-acylglycerophosphoglycerol, n-C14:1) | 1-Acyl-sn-glycero-3-phosphoglycerol (n-C14:1) + H2O => Glycerophosphoglycerol + H+ + tetradecenoate (n-C14:1) | cytosol | 3.1.1.5 | g.24325.CDS.136 or g.24325.CDS.1868 or g.24325.CDS.1398 or g.24325.CDS.2436 | -
Lysophospholipase L1 (2-acylglycerophosphoglycerol, n-C16:0) | 1-Acyl-sn-glycero-3-phosphoglycerol (n-C16:0) + H2O => Glycerophosphoglycerol + H+ + Hexadecanoate (n-C16:0) | cytosol | 3.1.1.5 | g.24325.CDS.136 or g.24325.CDS.1868 or g.24325.CDS.2436 or g.24325.CDS.1398 | -
Lysophospholipase L1 (2-acylglycerophosphoglycerol, n-C16:1) | 1-Acyl-sn-glycero-3-phosphoglycerol (n-C16:1) + H2O => Glycerophosphoglycerol + H+ + Hexadecenoate (n-C16:1) | cytosol | 3.1.1.5 | g.24325.CDS.136 or g.24325.CDS.1868 or g.24325.CDS.2436 or g.24325.CDS.1398 | -
Lysophospholipase L1 (2-acylglycerophosphoglycerol, n-C18:0) | 1-Acyl-sn-glycero-3-phosphoglycerol (n-C18:0) + H2O => Glycerophosphoglycerol + H+ + octadecanoate (n-C18:0) | cytosol | 3.1.1.5 | g.24325.CDS.1398 or g.24325.CDS.2436 or g.24325.CDS.1868 or g.24325.CDS.136 | -
Lysophospholipase L1 (2-acylglycerophosphoglycerol, n-C18:1) | 1-Acyl-sn-glycero-3-phosphoglycerol (n-C18:1) + H2O => Glycerophosphoglycerol + H+ + octadecenoate (n-C18:1) | cytosol | 3.1.1.5 | g.24325.CDS.136 or g.24325.CDS.1868 or g.24325.CDS.1398 or g.24325.CDS.2436 | -
Lysophospholipase L2 (2-acylglycerophosphotidate, n-C12:0) | 2-dodecanoyl-sn-glycerol 3-phosphate + H2O => laurate + Glycerol 3-phosphate + 2 H+ | cytosol | 3.1.1.5 | g.24325.CDS.136 or g.24325.CDS.2436 or g.24325.CDS.1398 or g.24325.CDS.1868 | -
Lysophospholipase L2 (2-acylglycerophosphotidate, n-C14:0) | 2-tetradecanoyl-sn-glycerol 3-phosphate + H2O => Glycerol 3-phosphate + 2 H+ + tetradecanoate (n-C14:0) | cytosol | 3.1.1.5 | g.24325.CDS.136 or g.24325.CDS.2436 or g.24325.CDS.1398 or g.24325.CDS.1868 | -
Lysophospholipase L2 (2-acylglycerophosphotidate, n-C14:1) | 2-tetradec-7-enoyl-sn-glycerol 3-phosphate + H2O => Glycerol 3-phosphate + 2 H+ + tetradecenoate (n-C14:1) | cytosol | 3.1.1.5 | g.24325.CDS.136 or g.24325.CDS.1868 or g.24325.CDS.2436 or g.24325.CDS.1398 | -
Lysophospholipase L2 (2-acylglycerophosphotidate, n-C16:0) | 2-hexadecanoyl-sn-glycerol 3-phosphate + H2O => Glycerol 3-phosphate + 2 H+ + Hexadecanoate (n-C16:0) | cytosol | 3.1.1.5 | g.24325.CDS.136 or g.24325.CDS.2436 or g.24325.CDS.1398 or g.24325.CDS.1868 | -
Lysophospholipase L2 (2-acylglycerophosphotidate, n-C16:1) | 2-hexadec-9-enoyl-sn-glycerol 3-phosphate + H2O => Glycerol 3-phosphate + 2 H+ + Hexadecenoate (n-C16:1) | cytosol | 3.1.1.5 | g.24325.CDS.2436 or g.24325.CDS.1398 or g.24325.CDS.1868 or g.24325.CDS.136 | -
Lysophospholipase L2 (2-acylglycerophosphotidate, n-C18:0) | 2-octadecanoyl-sn-glycerol 3-phosphate + H2O => Glycerol 3-phosphate + 2 H+ + octadecanoate (n-C18:0) | cytosol | 3.1.1.5 | g.24325.CDS.136 or g.24325.CDS.1868 or g.24325.CDS.2436 or g.24325.CDS.1398 | -
Lysophospholipase L2 (2-acylglycerophosphotidate, n-C18:1) | 2-octadec-11-enoyl-sn-glycerol 3-phosphate + H2O => Glycerol 3-phosphate + 2 H+ + octadecenoate (n-C18:1) | cytosol | 3.1.1.5 | g.24325.CDS.2436 or g.24325.CDS.1398 or g.24325.CDS.1868 or g.24325.CDS.136 | -
Lysophospholipase L2 (2-acylglycerophosphoethanolamine, n-C12:0) | 2-Acyl-sn-glycero-3-phosphoethanolamine (n-C12:0) + H2O => laurate + sn-Glycero-3-phosphoethanolamine + H+ | cytosol | 3.1.1.5 | g.24325.CDS.1868 or g.24325.CDS.1398 or g.24325.CDS.2436 or g.24325.CDS.136 | -
Lysophospholipase L2 (2-acylglycerophosphoethanolamine, n-C14:0) | 2-Acyl-sn-glycero-3-phosphoethanolamine (n-C14:0) + H2O => sn-Glycero-3-phosphoethanolamine + H+ + tetradecanoate (n-C14:0) | cytosol | 3.1.1.5 | g.24325.CDS.136 or g.24325.CDS.1868 or g.24325.CDS.2436 or g.24325.CDS.1398 | -
Lysophospholipase L2 (2-acylglycerophosphoethanolamine, n-C14:1) | 2-Acyl-sn-glycero-3-phosphoethanolamine (n-C14:1) + H2O => sn-Glycero-3-phosphoethanolamine + H+ + tetradecenoate (n-C14:1) | cytosol | 3.1.1.5 | g.24325.CDS.1398 or g.24325.CDS.2436 or g.24325.CDS.1868 or g.24325.CDS.136 | -
Lysophospholipase L2 (2-acylglycerophosphoethanolamine, n-C16:0) | 2-Acyl-sn-glycero-3-phosphoethanolamine (n-C16:0) + H2O => sn-Glycero-3-phosphoethanolamine + H+ + Hexadecanoate (n-C16:0) | cytosol | 3.1.1.5 | g.24325.CDS.136 or g.24325.CDS.1868 or g.24325.CDS.1398 or g.24325.CDS.2436 | -
Lysophospholipase L2 (2-acylglycerophosphoethanolamine, n-C16:1) | 2-Acyl-sn-glycero-3-phosphoethanolamine (n-C16:1) + H2O => sn-Glycero-3-phosphoethanolamine + H+ + Hexadecenoate (n-C16:1) | cytosol | 3.1.1.5 | g.24325.CDS.136 or g.24325.CDS.1868 or g.24325.CDS.1398 or g.24325.CDS.2436 | -
Lysophospholipase L2 (2-acylglycerophosphoethanolamine, n-C18:0) | 2-Acyl-sn-glycero-3-phosphoethanolamine (n-C18:0) + H2O => sn-Glycero-3-phosphoethanolamine + H+ + octadecanoate (n-C18:0) | cytosol | 3.1.1.5 | g.24325.CDS.136 or g.24325.CDS.1398 or g.24325.CDS.2436 or g.24325.CDS.1868 | -
Lysophospholipase L2 (2-acylglycerophosphoethanolamine, n-C18:1) | 2-Acyl-sn-glycero-3-phosphoethanolamine (n-C18:1) + H2O => sn-Glycero-3-phosphoethanolamine + H+ + octadecenoate (n-C18:1) | cytosol | 3.1.1.5 | g.24325.CDS.1868 or g.24325.CDS.1398 or g.24325.CDS.2436 or g.24325.CDS.136 | -
Lysophospholipase L2 (2-acylglycerophosphoglycerol, n-C12:0) | 2-Acyl-sn-glycero-3-phosphoglycerol (n-C12:0) + H2O => laurate + Glycerophosphoglycerol + H+ | cytosol | 3.1.1.5 | g.24325.CDS.136 or g.24325.CDS.2436 or g.24325.CDS.1398 or g.24325.CDS.1868 | -
Lysophospholipase L2 (2-acylglycerophosphoglycerol, n-C14:0) | 2-Acyl-sn-glycero-3-phosphoglycerol (n-C14:0) + H2O => Glycerophosphoglycerol + H+ + tetradecanoate (n-C14:0) | cytosol | 3.1.1.5 | g.24325.CDS.1868 or g.24325.CDS.2436 or g.24325.CDS.1398 or g.24325.CDS.136 | -
Lysophospholipase L2 (2-acylglycerophosphoglycerol, n-C14:1) | 2-Acyl-sn-glycero-3-phosphoglycerol (n-C14:1) + H2O => Glycerophosphoglycerol + H+ + tetradecenoate (n-C14:1) | cytosol | 3.1.1.5 | g.24325.CDS.2436 or g.24325.CDS.1398 or g.24325.CDS.1868 or g.24325.CDS.136 | -
Lysophospholipase L2 (2-acylglycerophosphoglycerol, n-C16:0) | 2-Acyl-sn-glycero-3-phosphoglycerol (n-C16:0) + H2O => Glycerophosphoglycerol + H+ + Hexadecanoate (n-C16:0) | cytosol | 3.1.1.5 | g.24325.CDS.2436 or g.24325.CDS.1398 or g.24325.CDS.1868 or g.24325.CDS.136 | -
Lysophospholipase L2 (2-acylglycerophosphoglycerol, n-C16:1) | 2-Acyl-sn-glycero-3-phosphoglycerol (n-C16:1) + H2O => Glycerophosphoglycerol + H+ + Hexadecenoate (n-C16:1) | cytosol | 3.1.1.5 | g.24325.CDS.1398 or g.24325.CDS.2436 or g.24325.CDS.1868 or g.24325.CDS.136 | -
Lysophospholipase L2 (2-acylglycerophosphoglycerol, n-C18:0) | 2-Acyl-sn-glycero-3-phosphoglycerol (n-C18:0) + H2O => Glycerophosphoglycerol + H+ + octadecanoate (n-C18:0) | cytosol | 3.1.1.5 | g.24325.CDS.136 or g.24325.CDS.1868 or g.24325.CDS.1398 or g.24325.CDS.2436 | -
Lysophospholipase L2 (2-acylglycerophosphoglycerol, n-C18:1) | 2-Acyl-sn-glycero-3-phosphoglycerol (n-C18:1) + H2O => Glycerophosphoglycerol + H+ + octadecenoate (n-C18:1) | cytosol | 3.1.1.5 | g.24325.CDS.136 or g.24325.CDS.1398 or g.24325.CDS.2436 or g.24325.CDS.1868 | -
Phosphoethanolamine Cytidyltransferase | CTP + O-phosphonatoethanaminium(1-) + H+ => CDP-ethanolamine(1-) + Diphosphate | cytosol | 2.7.7.14 | g.24325.CDS.289 | -

Genes: g.24325.CDS.2297, g.24325.CDS.697, g.24325.CDS.1521, g.24325.CDS.2097, g.24325.CDS.571, g.24325.CDS.1400, g.24325.CDS.2510, g.24325.CDS.2077, g.24325.CDS.447, g.24325.CDS.1968, g.24325.CDS.1627, g.24325.CDS.1709, g.24325.CDS.2279, g.24325.CDS.2150, g.24325.CDS.2037, g.24325.CDS.1282, g.24325.CDS.136, g.24325.CDS.1868, g.24325.CDS.2436, g.24325.CDS.1398, g.24325.CDS.289, g.24325.CDS.2424, g.24325.CDS.2106, g.24325.CDS.1727

Subsystem: Glycerophospholipid metabolism